formaldehyde assimilation II (assimilatory RuMP Cycle) in Ruminococcus sp. 5
Subsystem of Generated by homology with MetaCyc database (JunGeng/Microbiota-D3), a genome-scale metabolic model of Ruminococcus sp. 5. It holds 6 reactions and 6 genes.

reaction | equation | compartment | EC | gene rule | PMID
fructose-bisphosphate aldolase;fructose-1,6-bisphosphate aldolase;D-fructose-1,6-bisphosphate D-glyceraldehyde-3-phosphate-lyase (glycerone-phosphate-forming);fructose bisphosphate aldolase;D-fructose 1,6-bisphosphate aldolase | beta-D-fructose 1,6-bisphosphate ⇌ glycerone phosphate + D-glyceraldehyde 3-phosphate | system | 4.1.2.13 | WP_008707962.1 | -
transketolase;D-fructose 6-phosphate:D-glyceraldehyde-3-phosphate glycolaldehydetransferase | D-erythrose 4-phosphate + D-xylulose 5-phosphate ⇌ beta-D-fructofuranose 6-phosphate + D-glyceraldehyde 3-phosphate | system | 2.2.1.1 | WP_008706915.1 | -
6-phosphofructokinase;6-phosphofructose kinase | ATP + beta-D-fructofuranose 6-phosphate → ADP + beta-D-fructose 1,6-bisphosphate + H+ | system | 2.7.1.11 | WP_008706927.1 or WP_020993323.1 | -
transketolase;sedoheptulose-7-phosphate:D-glyceraldehyde-3-phosphate glycoaldehyde transferase | Sedoheptulose7-phosphate + D-glyceraldehyde 3-phosphate ⇌ ribose-5-phosphate + D-xylulose 5-phosphate | system | 2.2.1.1 | WP_008706915.1 | -
ribose-5-phosphate isomerase;ribose-5-phosphate isomerase A;ribose 5-phosphate isomerase | ribose-5-phosphate ⇌ D-ribulose 5-phosphate | system | 5.3.1.6 | WP_008707935.1 | -
ribulose-phosphate 3-epimerase;ribulose phosphate 3-epimerase;pentose-5-phosphate 3-epimerase | D-ribulose 5-phosphate ⇌ D-xylulose 5-phosphate | system | 5.1.3.1 | WP_026648253.1 | -